1262837.0 (lanl/friendlyNets): Reactions with no subsystem (part 1 of 2)
Organism: Clostridium sp. CAG:762
206 reactions and 131 genes.

1. FACOAL160(ISO), EC 6.2.1.3
   ATP + CoA + fa6 => PPi + AMP + fa6coa  (cytosol)
   Genes: CCZ56738.1

2. isohexadecanoyl-1-acylglycerol-3-phosphate O-acyltransferase, EC 2.3.1.51
   1-isohexadecanoyl-sn-glycerol 3-phosphate + fa6coa => CoA + H+ + 1,2-diisohexadecanoyl-sn-glycerol 3-phosphate  (cytosol)
   Genes: CCZ57304.1

3. isohexadecanoyl-phosphatidate cytidylyltransferase, EC 2.7.7.41
   CTP + 1,2-diisohexadecanoyl-sn-glycerol 3-phosphate => PPi + H+ + CDP-1,2-diisohexadecanoylglycerol  (cytosol)
   Genes: CCZ57552.1

4. isohexadecanoyl-CDPdiacylglycerol-serine O-phosphatidyltransferase, EC 2.7.8.8
   L-Serine + CDP-1,2-diisohexadecanoylglycerol => CMP + 2 H+ + Diisohexadecanoylphosphatidylserine  (cytosol)
   Genes: CCZ57490.1

5. isohexadecanoyl-phosphatidylserine decarboxylase, EC 4.1.1.65
   2 H+ + Diisohexadecanoylphosphatidylserine => Diisohexadecanoylphosphatidylethanolamine + CO2  (cytosol)
   Genes: CCZ57651.1

6. isohexadecanoyl-CDPdiacylglycerol:sn-glycerol-3-phosphate 3-phosphatidyltransferase, EC 2.7.8.5
   Glycerol-3-phosphate + CDP-1,2-diisohexadecanoylglycerol <=> Diisohexadecanoylphosphatidylglycerophosphate + CMP  (cytosol)
   Genes: CCZ57461.1 or CCZ56736.1 or CCZ57182.1

7. DNA replication
   => DNA replication  (cytosol)
   Genes: (CCZ56674.1 and CCZ56883.1 and (CCZ57471.1 or CCZ56948.1) and CCZ57073.1 and CCZ57009.1 and CCZ57237.1 and (CCZ57314.1 or CCZ56879.1) and CCZ57533.1 and CCZ57525.1 and CCZ56878.1 and CCZ57236.1 and CCZ56882.1 and CCZ57494.1 and CCZ56872.1 and CCZ56876.1) or CCZ56840.1 or CCZ56754.1

8. biomass
   0.00719528 Siroheme + 0.00719528 Calomide + 0.00719528 Mn2+ + 0.00719528 FAD + 0.0544956 L-Tryptophan + 0.0251172 Phosphatidylglycerol dioctadecanoyl + 0.00719528 Sulfate + 0.00309563 Stearoyllipoteichoic acid (n=24), linked, glucose substituted + 0.00719528 Fe2+ + 0.00719528 Heme + 0.00719528 Putrescine + 0.0251172 Stearoylcardiolipin (B. subtilis) + 0.00719528 Spermidine + 0.00719528 TPP + 0.00309563 tcam + 0.00719528 FMN + 0.00719528 K+ + 0.00719528 Zn2+ + 0.307716 L-Valine + 0.00309563 Stearoyllipoteichoic acid (n=24), linked, D-alanine substituted + 0.00719528 Cl- + 0.00719528 Riboflavin + 0.270429 L-Isoleucine + 0.00719528 5-Methyltetrahydrofolate + 0.323695 L-Lysine + 0.00719528 Co2+ + 0.00719528 Pyridoxal phosphate + 0.00719528 2-Demethylmenaquinone 8 + 0.0116907 dGTP + 0.00719528 S-Adenosyl-L-methionine + 0.409331 Glycine + 0.176189 L-Phenylalanine + RNA transcription + Protein biosynthesis + 0.161028 L-Proline + 0.00719528 Tetrahydrofolate + 0.0151845 TTP + 0.0424026 GTP + 0.00309563 glycerol teichoic acid (n=45), linked, unsubstituted + 0.11104 L-Tyrosine + 0.186842 L-Threonine + 0.00309563 Stearoyllipoteichoic acid (n=24), linked, unsubstituted + 0.267561 L-Alanine + 0.0261242 CTP + 0.261005 L-Glutamine + 0.0251172 phosphatidylethanolamine dioctadecanoyl + 41.2914 ATP + 0.00719528 NADP + 0.056954 L-Cysteine + 0.00719528 BIOT + 0.193398 L-Arginine + 0.34746 L-Leucine + 0.00719528 UDP-N-acetylglucosamine + 0.00719528 CoA + 0.00719528 ACP + 0.00309563 Stearoyllipoteichoic acid (n=24), linked, N-acetyl-D-glucosamine + 0.148326 L-Aspartate + 0.00309563 glycerol teichoic acid (n=45), linked, D-ala substituted + 0.00719528 Mg + 0.00309563 Bactoprenyl diphosphate + 0.00719528 NAD + DNA replication + 0.261005 L-Glutamate + 0.00309563 Peptidoglycan polymer (n subunits) + 0.0151845 dATP + 0.00719528 Ca2+ + 0.216753 L-Serine + 0.00719528 GSH + 0.00719528 Menaquinone 8 + 0.148326 L-Asparagine + 41.257 H+ + 0.0819482 L-Histidine + 0.113498 L-Methionine + 0.0116907 dCTP + 0.0282247 UTP + 0.00719528 fe3 + 0.00719528 10-Formyltetrahydrofolate + 0.00309563 glycerol teichoic acid (n=45), linked, glucose substituted + 0.00719528 Ubiquinone-8 + 0.00719528 Cu2+ => 0.00719528 Cobinamide + 0.00719528 apo-ACP + 0.00719528 Dimethylbenzimidazole + Biomass + 41.2498 Phosphate + 41.257 ADP + 0.0123825 Peptidoglycan polymer (n-1 subunits) + 45.354 H2O + 0.184897 PPi  (cytosol)

9. Teichoic acid (glucose substituted) export, EC 3.6.3.40
   Prenol-45n teichoic acid-glucose substituted + Peptidoglycan polymer (n-1 subunits) <=> glycerol teichoic acid (n=45), linked, glucose substituted + H+ + Undecaprenylphosphate  (cytosol)
   Genes: CCZ56962.1

10. Teichoic acid (unsubstituted) export, EC 3.6.3.40
   Prenol-45n teichoic acid + Peptidoglycan polymer (n-1 subunits) <=> glycerol teichoic acid (n=45), linked, unsubstituted + H+ + Undecaprenylphosphate  (cytosol)
   Genes: CCZ56962.1

11. Teichoic acid (D-alanine substituted) export, EC 3.6.3.40
   Prenol-45n teichoic acid-alanine substituted + Peptidoglycan polymer (n-1 subunits) <=> glycerol teichoic acid (n=45), linked, D-ala substituted + H+ + Undecaprenylphosphate  (cytosol)
   Genes: CCZ56962.1

12. Peptidoglycan subunit synthesis
   Undecaprenyl-diphospho-N-acetylmuramoyl--N-acetylglucosamine-L-ala-D-glu-meso-2-6-diaminopimeloyl-D-ala-D-ala + Peptidoglycan polymer (n-1 subunits) <=> Bactoprenyl diphosphate + Peptidoglycan polymer (n subunits)  (cytosol)
   Genes: CCZ57610.1 or CCZ56902.1

13. aminopeptidase, EC 3.4.13.18
   H2O + gly-asp-L <=> Glycine + L-Aspartate  (cytosol)
   Genes: CCZ56817.1

14. Gly-Phe aminopeptidase, EC 3.4.11.2
   Gly-Phe + H2O <=> L-Phenylalanine + Glycine  (cytosol)
   Genes: CCZ56817.1

15. aminopeptidase, EC 3.4.13.18
   L-alanylglycine + H2O <=> L-Alanine + Glycine  (cytosol)
   Genes: CCZ56817.1

16. Gly-Try aminopeptidase, EC 3.4.11.2
   Gly-Tyr + H2O <=> L-Tyrosine + Glycine  (cytosol)
   Genes: CCZ56817.1

17. aminopeptidase, EC 3.4.13.18
   Gly-Gln + H2O <=> Glycine + L-Glutamine  (cytosol)
   Genes: CCZ56817.1

18. Gly-Cys aminopeptidase, EC 3.4.11.2
   Gly-Cys + H2O <=> L-Cysteine + Glycine  (cytosol)
   Genes: CCZ56817.1

19. methionyl aminopeptidase
   gly-glu-L + H2O <=> L-Glutamate + Glycine  (cytosol)
   Genes: CCZ56817.1

20. methionyl aminopeptidase
   ala-L-glu-L + H2O <=> L-Glutamate + L-Alanine  (cytosol)
   Genes: CCZ56817.1

21. methionyl aminopeptidase
   ala-L-Thr-L + H2O <=> L-Threonine + L-Alanine  (cytosol)
   Genes: CCZ56817.1

22. aminopeptidase, EC 3.4.13.18
   Ala-Gln + H2O <=> L-Alanine + L-Glutamine  (cytosol)
   Genes: CCZ56817.1

23. aminopeptidase, EC 3.4.13.18
   ala-L-asp-L + H2O <=> L-Alanine + L-Aspartate  (cytosol)
   Genes: CCZ56817.1

24. aminopeptidase, EC 3.4.13.18
   Ala-His + H2O <=> L-Histidine + L-Alanine  (cytosol)
   Genes: CCZ56817.1

25. methionyl aminopeptidase
   met-L-ala-L + H2O + H+ <=> L-Alanine + L-Methionine  (cytosol)
   Genes: CCZ56817.1

26. UDP-N-acetylmuramate-alanine ligase
   ATP + L-Alanine + UDP-MurNAc => H2O + ADP + Phosphate + UDP-N-acetylmuramoyl-L-alanine  (cytosol)

27. aminopeptidase, EC 3.4.13.18
   Gly-Met + H2O <=> Glycine + L-Methionine  (cytosol)
   Genes: CCZ56817.1

28. Gly-Leu aminopeptidase, EC 3.4.11.2
   Gly-Leu + H2O <=> Glycine + L-Leucine  (cytosol)
   Genes: CCZ56817.1

29. methionyl aminopeptidase
   gly-asn-L + H2O <=> Glycine + L-Asparagine  (cytosol)
   Genes: CCZ56817.1

30. 1-tetradecanoyl-sn-glycerol 3-phosphate O-acyltransferase (n-C14:0), EC 2.3.1.51
   Myristoyl-ACP + 1-tetradecanoyl-sn-glycerol 3-phosphate + H+ => ACP + 1,2-ditetradecanoyl-sn-glycerol 3-phosphate  (cytosol)
   Genes: CCZ56735.1 or CCZ57304.1

31. CDP-diacylglycerol synthetase (n-C14:0), EC 2.7.7.41
   CTP + 1,2-ditetradecanoyl-sn-glycerol 3-phosphate => PPi + H+ + CDP-1,2-ditetradecanoylglycerol  (cytosol)
   Genes: CCZ57552.1

32. Phosphatidylserine syntase (n-C14:0), EC 2.7.8.8
   CDP-1,2-ditetradecanoylglycerol + L-Serine => phosphatidylserine ditetradecanoyl + CMP + 2 H+  (cytosol)
   Genes: CCZ57490.1

33. Phosphatidylserine decarboxylase (n-C14:0), EC 4.1.1.65
   2 H+ + phosphatidylserine ditetradecanoyl => CO2 + phosphatidylethanolamine ditetradecanoyl  (cytosol)
   Genes: CCZ57651.1

34. Phosphatidylglycerol synthase (n-C14:0), EC 2.7.8.5
   Glycerol-3-phosphate + CDP-1,2-ditetradecanoylglycerol <=> Phosphatidylglycerophosphate ditetradecanoyl + CMP  (cytosol)
   Genes: CCZ57461.1 or CCZ56736.1 or CCZ57182.1

35. Lactose galactohydrolase, EC 3.2.1.108, 3.2.1.23
   LACT + H2O <=> D-Glucose + Galactose  (cytosol)
   Genes: CCZ57448.1 or CCZ57137.1

36. Maltodextrin glucosidase (maltotetraose)
   D-Glucose + Amylotriose => H2O + Maltotetraose  (cytosol)

37. Maltodextrin phosphorylase (maltopentaose)
   Maltotetraose + Glucose-1-phosphate => Maltopentaose + Phosphate  (cytosol)

38. alpha-amylase
   Maltopentaose => Amylose  (cytosol)

39. 1,4-alpha-glucan branching enzyme, EC 2.4.1.18
   Amylose => Glycogen  (cytosol)

40. glycogen synthase (UDPGlc)
   UDP + Glycogen => UDP-glucose + glycogen(n-1)  (cytosol)

41. anteisopentadecanoyl-UDP-glucosyltransferase (diglucosyl)
   UDP-glucose + Monoglucosyl-1,2 dianteisopentadecanoylglycerol <=> Diglucosyl-1,2 dianteisopentadecanoylglycerol + UDP  (cytosol)
   Genes: CCZ57346.1

42. anteisopentadecanoyl-UDP-glucosyltransferase (monoglucosyl)
   1,2-Dianteisopentadecanoyl-sn-glycerol + UDP-glucose <=> UDP + Monoglucosyl-1,2 dianteisopentadecanoylglycerol  (cytosol)
   Genes: CCZ57346.1

43. anteisoheptadecanoyl-UDP-glucosyltransferase (monoglucosyl)
   UDP-glucose + 1,2-Dianteisoheptadecanoyl-sn-glycerol <=> Monoglucosyl-1,2 dianteisoheptadecanoylglycerol + UDP  (cytosol)
   Genes: CCZ57346.1

44. anteisoheptadecanoyl-UDP-glucosyltransferase (diglucosyl)
   UDP-glucose + Monoglucosyl-1,2 dianteisoheptadecanoylglycerol <=> Diglucosyl-1,2 dianteisoheptadecanoylglycerol + UDP  (cytosol)
   Genes: CCZ57346.1

45. isopentadecanoyl-UDP-glucosyltransferase (diglucosyl)
   Monoglucosyl-1,2 diisopentadecanoylglycerol + UDP-glucose <=> Diglucosyl-1,2 diisopentadecanoylglycerol + UDP  (cytosol)
   Genes: CCZ57346.1

46. isotetradecanoyl-UDP-glucosyltransferase (monoglucosyl)
   1,2-Diisotetradecanoyl-sn-glycerol + UDP-glucose <=> Monoglucosyl-1,2 diisotetradecanoylglycerol + UDP  (cytosol)
   Genes: CCZ57346.1

47. isotetradecanoyl-UDP-glucosyltransferase (diglucosyl)
   UDP-glucose + Monoglucosyl-1,2 diisotetradecanoylglycerol <=> Diglucosyl-1,2 diisotetradecanoylglycerol + UDP  (cytosol)
   Genes: CCZ57346.1

48. isohexadecanoyl-UDP-glucosyltransferase (diglucosyl)
   Monoglucosyl-1,2 diisohexadecanoylglycerol + UDP-glucose <=> Diglucosyl-1,2 diisohexadecanoylglycerol + UDP  (cytosol)
   Genes: CCZ57346.1

49. palmitoyl-UDP-glucosyltransferase (diglucosyl)
   Monoglucosyl-1,2 dipalmitoylglycerol + UDP-glucose <=> Diglucosyl-1,2 dipalmitoylglycerol + UDP  (cytosol)
   Genes: CCZ57346.1

50. stearoyl-UDP-glucosyltransferase (monoglucosyl)
   1,2-Diacyl-sn-glycerol dioctadecanoyl + UDP-glucose <=> Monoglucosyl-1,2 distearoylglycerol + UDP  (cytosol)
   Genes: CCZ57346.1

51. stearoyl-UDP-glucosyltransferase (diglucosyl)
   UDP-glucose + Monoglucosyl-1,2 distearoylglycerol <=> Diglucosyl-1,2 distearoylglycerol + UDP  (cytosol)
   Genes: CCZ57346.1

52. stearoyl-lipoteichoic acid synthesis (n=24), linked, unsubstituted, EC 2.7.8.12
   24 CDPglycerol + Diglucosyl-1,2 distearoylglycerol => 24 CMP + 24 H+ + Stearoyllipoteichoic acid (n=24), linked, unsubstituted  (cytosol)

53. stearoyl-lipoteichoic acid synthesis (n=24), linked, N-acetylglucosamine substituted, EC 2.7.8.-
   Stearoyllipoteichoic acid (n=24), linked, unsubstituted + 24 UDP-N-acetylglucosamine <=> Stearoyllipoteichoic acid (n=24), linked, N-acetyl-D-glucosamine + 24 UDP  (cytosol)
   Genes: CCZ57044.1

54. stearoyl-lipoteichoic acid synthesis (n=24), linked, glucose substituted, EC 2.4.1.52
   24 UDP-glucose + Stearoyllipoteichoic acid (n=24), linked, unsubstituted => 24 UDP + Stearoyllipoteichoic acid (n=24), linked, glucose substituted  (cytosol)

55. stearoyl-lipoteichoic acid synthesis (n=24), unlinked, D-alanine substituted
   24 ATP + 24 D-Alanine + Stearoyllipoteichoic acid (n=24), linked, unsubstituted => 24 PPi + 24 AMP + 48 H+ + Stearoyllipoteichoic acid (n=24), linked, D-alanine substituted  (cytosol)

56. isoheptadecanoyl-UDP-glucosyltransferase (monoglucosyl)
   1,2-Diisoheptadecanoyl-sn-glycerol + UDP-glucose <=> Monoglucosyl-1,2 diisoheptadecanoylglycerol + UDP  (cytosol)
   Genes: CCZ57346.1

57. isoheptadecanoyl-UDP-glucosyltransferase (diglucosyl)
   UDP-glucose + Monoglucosyl-1,2 diisoheptadecanoylglycerol <=> Diglucosyl-1,2 diisoheptadecanoylglycerol + UDP  (cytosol)
   Genes: CCZ57346.1

58. isohexadecanoyl-UDP-glucosyltransferase (monoglucosyl)
   UDP-glucose + 1,2-Diisohexadecanoyl-sn-glycerol <=> UDP + Monoglucosyl-1,2 diisohexadecanoylglycerol  (cytosol)
   Genes: CCZ57346.1

59. palmitoyl-UDP-glucosyltransferase (monoglucosyl)
   UDP-glucose + 1,2-Diacyl-sn-glycerol dihexadecanoyl <=> UDP + Monoglucosyl-1,2 dipalmitoylglycerol  (cytosol)
   Genes: CCZ57346.1

60. myristoyl-UDP-glucosyltransferase (diglucosyl)
   Monoglucosyl-1,2 dimyristoylglycerol + UDP-glucose <=> Diglucosyl-1,2 dimyristoylglycerol + UDP  (cytosol)
   Genes: CCZ57346.1

61. isopentadecanoyl-UDP-glucosyltransferase (monoglucosyl)
   UDP-glucose + 1,2-Diisopentadecanoyl-sn-glycerol <=> UDP + Monoglucosyl-1,2 diisopentadecanoylglycerol  (cytosol)
   Genes: CCZ57346.1

62. myristoyl-UDP-glucosyltransferase (monoglucosyl)
   1,2-Diacyl-sn-glycerol ditetradecanoyl + UDP-glucose <=> UDP + Monoglucosyl-1,2 dimyristoylglycerol  (cytosol)
   Genes: CCZ57346.1

63. TECA4S
   30 UDP-N-acetyl-D-galactosamine + H2O + 30 UDP-glucose => 30 UDP + 30 H+ + 30 UMP + tcam  (cytosol)

64. Poly(glycerol-phosphate) alpha-glucosyltransferase, EC 2.4.1.52
   45 UDP-glucose + Prenol-45n teichoic acid => 45 UDP + Prenol-45n teichoic acid-glucose substituted  (cytosol)

65. 1,4-alpha-glucan-branching enzyme
   Phosphate + Glycogen => Glucose-1-phosphate + glycogen(n-1)  (cytosol)

66. alpha-D-Glucose-1-phosphate:alpha-D-glucose-1-phosphate 4-alpha-D-glucosyltransferase (dephosphorylating), EC 2.4.1.139
   H2O + 2 Glucose-1-phosphate => 2 Phosphate + Maltose  (cytosol)

67. diacylglycerol kinase (n-C14:1), EC 2.7.1.107
   1,2-Diacyl-sn-glycerol ditetradec-7-enoyl + ATP => 1,2-ditetradec-7-enoyl-sn-glycerol 3-phosphate + ADP  (cytosol)
   Genes: CCZ57723.1

68. CDP-diacylglycerol synthetase (n-C14:1), EC 2.7.7.41
   CTP + 1,2-ditetradec-7-enoyl-sn-glycerol 3-phosphate => CDP-1,2-ditetradec-7-enoylglycerol + PPi + H+  (cytosol)
   Genes: CCZ57552.1

69. Phosphatidylglycerol synthase (n-C14:1), EC 2.7.8.5
   Glycerol-3-phosphate + CDP-1,2-ditetradec-7-enoylglycerol <=> Phosphatidylglycerophosphate ditetradec-7-enoyl + CMP  (cytosol)
   Genes: CCZ57461.1 or CCZ56736.1 or CCZ57182.1

70. Phosphatidylserine syntase (n-C14:1), EC 2.7.8.8
   L-Serine + CDP-1,2-ditetradec-7-enoylglycerol => CMP + 2 H+ + phosphatidylserine ditetradec-7-enoyl  (cytosol)
   Genes: CCZ57490.1

71. Phosphatidylserine decarboxylase (n-C14:1), EC 4.1.1.65
   phosphatidylserine ditetradec-7-enoyl + 2 H+ => phosphatidylethanolamine ditetradec-7-enoyl + CO2  (cytosol)
   Genes: CCZ57651.1

72. anteisoheptadecanoyl-Diacylglycerol kinase, EC 2.7.1.107
   1,2-Dianteisoheptadecanoyl-sn-glycerol + ATP <=> 1,2-dianteisoheptadecanoyl-sn-glycerol 3-phosphate + ADP  (cytosol)
   Genes: CCZ57723.1

73. anteisoheptadecanoyl-phosphatidate cytidylyltransferase, EC 2.7.7.41
   CTP + 1,2-dianteisoheptadecanoyl-sn-glycerol 3-phosphate => PPi + H+ + CDP-1,2-dianteisoheptadecanoylglycerol  (cytosol)
   Genes: CCZ57552.1

74. anteisoheptadecanoyl-CDPdiacylglycerol-serine O-phosphatidyltransferase, EC 2.7.8.8
   CDP-1,2-dianteisoheptadecanoylglycerol + L-Serine => Dianteisoheptadecanoylphosphatidylserine + CMP + 2 H+  (cytosol)
   Genes: CCZ57490.1

75. anteisoheptadecanoyl-phosphatidylserine decarboxylase, EC 4.1.1.65
   2 H+ + Dianteisoheptadecanoylphosphatidylserine => Dianteisoheptadecanoylphosphatidylethanolamine + CO2  (cytosol)
   Genes: CCZ57651.1

76. anteisoheptadecanoyl-CDPdiacylglycerol:sn-glycerol-3-phosphate 3-phosphatidyltransferase, EC 2.7.8.5
   Glycerol-3-phosphate + CDP-1,2-dianteisoheptadecanoylglycerol <=> Dianteisoheptadecanoylphosphatidylglycerophosphate + CMP  (cytosol)
   Genes: CCZ57461.1 or CCZ56736.1 or CCZ57182.1

77. 13-methyl-3-oxo-tetra-decanoyl-ACP:NADP+ oxidoreductase, EC 1.1.1.0
   NADPH + 13-methyl-3-oxo-tetra-decanoyl-ACP + H+ <=> NADP + 13-methyl-3-hydroxy-tetra-decanoyl-ACP  (cytosol)
   Genes: CCZ56714.1

78. 8-methyl-3-oxo-nonanoyl-ACP:NADP+ oxidoreductase, EC 1.1.1.0
   8-methyl-3-oxo-nonanoyl-ACP + NADPH + H+ <=> 8-methyl-3-hydroxy-nonanoyl-ACP + NADP  (cytosol)
   Genes: CCZ56714.1

79. palmitoyl-lipoteichoic acid synthesis (n=24), linked, N-acetylglucosamine substituted, EC 2.7.8.-
   Palmitoyllipoteichoic acid (n=24), linked, unsubstituted + 24 UDP-N-acetylglucosamine <=> Palmitoyllipoteichoic acid (n=24), linked, N-acetyl-D-glucosamine + 24 UDP  (cytosol)
   Genes: CCZ57044.1

80. methionyl aminopeptidase
   gly-pro-L + H2O => L-Proline + Glycine  (cytosol)
   Genes: CCZ56817.1

81. FACOAL150(anteiso), EC 6.2.1.3
   fa4 + ATP + CoA => fa4coa + PPi + AMP  (cytosol)
   Genes: CCZ56738.1

82. anteisopentadecanoyl-1-acylglycerol-3-phosphate O-acyltransferase, EC 2.3.1.51
   1-anteisopentadecanoyl-sn-glycerol 3-phosphate + fa4coa => CoA + H+ + 1,2-dianteisopentadecanoyl-sn-glycerol 3-phosphate  (cytosol)
   Genes: CCZ57304.1

83. anteisopentadecanoyl-phosphatidate cytidylyltransferase, EC 2.7.7.41
   1,2-dianteisopentadecanoyl-sn-glycerol 3-phosphate + CTP => PPi + H+ + CDP-1,2-dianteisopentadecanoylglycerol  (cytosol)
   Genes: CCZ57552.1

84. anteisopentadecanoyl-CDPdiacylglycerol-serine O-phosphatidyltransferase, EC 2.7.8.8
   CDP-1,2-dianteisopentadecanoylglycerol + L-Serine => Dianteisopentadecanoylphosphatidylserine + CMP + 2 H+  (cytosol)
   Genes: CCZ57490.1

85. anteisopentadecanoyl-phosphatidylserine decarboxylase, EC 4.1.1.65
   2 H+ + Dianteisopentadecanoylphosphatidylserine => Dianteisopentadecanoylphosphatidylethanolamine + CO2  (cytosol)
   Genes: CCZ57651.1

86. anteisopentadecanoyl-CDPdiacylglycerol:sn-glycerol-3-phosphate 3-phosphatidyltransferase, EC 2.7.8.5
   Glycerol-3-phosphate + CDP-1,2-dianteisopentadecanoylglycerol <=> Dianteisopentadecanoylphosphatidylglycerophosphate + CMP  (cytosol)
   Genes: CCZ57461.1 or CCZ56736.1 or CCZ57182.1

87. anteisopentadecanoyl-Diacylglycerol kinase, EC 2.7.1.107
   ATP + 1,2-Dianteisopentadecanoyl-sn-glycerol <=> ADP + 1,2-dianteisopentadecanoyl-sn-glycerol 3-phosphate  (cytosol)
   Genes: CCZ57723.1

88. 3-Hydroxyoctodecanoyl-ACP:NADP+ oxidoreductase, EC 1.1.1.0
   3-Oxooctodecanoyl-ACP + NADPH + H+ <=> 3-Hydroxyoctodecanoyl-ACP + NADP  (cytosol)
   Genes: CCZ56714.1

89. 1-tetradecanoyl-sn-glycerol 3-phosphate O-acyltransferase (n-C12:0), EC 2.3.1.51
   Dodecanoyl-ACP + 1-dodecanoyl-sn-glycerol 3-phosphate + H+ => 1,2-didodecanoyl-sn-glycerol 3-phosphate + ACP  (cytosol)
   Genes: CCZ57304.1

90. CDP-diacylglycerol synthetase (n-C12:0), EC 2.7.7.41
   CTP + 1,2-didodecanoyl-sn-glycerol 3-phosphate => CDP-1,2-didodecanoylglycerol + PPi + H+  (cytosol)
   Genes: CCZ57552.1

91. Phosphatidylserine syntase (n-C12:0), EC 2.7.8.8
   L-Serine + CDP-1,2-didodecanoylglycerol => CMP + 2 H+ + phosphatidylserine didodecanoyl  (cytosol)
   Genes: CCZ57490.1

92. Phosphatidylserine decarboxylase (n-C12:0), EC 4.1.1.65
   phosphatidylserine didodecanoyl + 2 H+ => phosphatidylethanolamine didodecanoyl + CO2  (cytosol)
   Genes: CCZ57651.1

93. Phosphatidylglycerol synthase (n-C12:0), EC 2.7.8.5
   Glycerol-3-phosphate + CDP-1,2-didodecanoylglycerol <=> Phosphatidylglycerophosphate didodecanoyl + CMP  (cytosol)
   Genes: CCZ57461.1 or CCZ56736.1 or CCZ57182.1

94. lactate oxidation, EC 1.1.2.3
   L-Lactate + Ubiquinone-8 => Pyruvate + Ubiquinol-8  (cytosol)
   Genes: CCZ57481.1

95. pyruvate ferredoxin oxidoreductase, EC 1.2.7.1
   Acetyl-CoA + Reducedferredoxin + CO2 + H+ <=> Oxidizedferredoxin + CoA + Pyruvate  (cytosol)
   Genes: CCZ57417.1

96. pyruvate carboxylase
   H2O + ATP + CO2 + Pyruvate => ADP + Phosphate + Oxaloacetate + 2 H+  (cytosol)

97. isopentadecanoyl-Diacylglycerol kinase, EC 2.7.1.107
   1,2-Diisopentadecanoyl-sn-glycerol + ATP <=> 1,2-diisopentadecanoyl-sn-glycerol 3-phosphate + ADP  (cytosol)
   Genes: CCZ57723.1

98. isopentadecanoyl-phosphatidate cytidylyltransferase, EC 2.7.7.41
   CTP + 1,2-diisopentadecanoyl-sn-glycerol 3-phosphate => PPi + H+ + CDP-1,2-diisopentadecanoylglycerol  (cytosol)
   Genes: CCZ57552.1

99. isopentadecanoyl-CDPdiacylglycerol:sn-glycerol-3-phosphate 3-phosphatidyltransferase, EC 2.7.8.5
   Glycerol-3-phosphate + CDP-1,2-diisopentadecanoylglycerol <=> Diisopentadecanoylphosphatidylglycerophosphate + CMP  (cytosol)
   Genes: CCZ57461.1 or CCZ56736.1 or CCZ57182.1

100. isopentadecanoyl-CDPdiacylglycerol-serine O-phosphatidyltransferase, EC 2.7.8.8
   L-Serine + CDP-1,2-diisopentadecanoylglycerol => CMP + 2 H+ + Diisopentadecanoylphosphatidylserine  (cytosol)
   Genes: CCZ57490.1

101. isopentadecanoyl-phosphatidylserine decarboxylase, EC 4.1.1.65
   Diisopentadecanoylphosphatidylserine + 2 H+ => Diisopentadecanoylphosphatidylethanolamine + CO2  (cytosol)
   Genes: CCZ57651.1

102. anteisopentadecanoyl-lipoteichoic acid synthesis (n=24), linked, N-acetylglucosamine substituted, EC 2.7.8.-
   Anteisopentadecanoyllipoteichoic acid (n=24), linked, unsubstituted + 24 UDP-N-acetylglucosamine <=> Anteisopentadecanoyllipoteichoic acid (n=24), linked, N-acetyl-D-glucosamine + 24 UDP  (cytosol)
   Genes: CCZ57044.1

103. stearoyl-1-acylglycerol-3-phosphate O-acyltransferase, EC 2.3.1.51
   strcoa + 1-octadecanoyl-sn-glycerol 3-phosphate + H+ => 1,2-dioctadecanoyl-sn-glycerol 3-phosphate + CoA  (cytosol)
   Genes: CCZ57304.1

104. CDP-diacylglycerol synthetase (n-C18:0), EC 2.7.7.41
   CTP + 1,2-dioctadecanoyl-sn-glycerol 3-phosphate => CDP-1,2-dioctadecanoylglycerol + PPi + H+  (cytosol)
   Genes: CCZ57552.1